One subsystem of SRR9274826.asm1 (Gibbons-Lab/2021_microbiome_course_data), a genome-scale metabolic model of an organism or community that the file does not name: 3 reactions and 5 genes.
The model file names no subsystems; reactions are grouped by the subsystem or pathway that their identifiers have in BiGG, VMH, KEGG or MetaCyc, so a group may be only a fragment of its pathway.

1. Aldehyde dehydrogenase (indole-3-acetaldehyde, NAD), EC 1.2.1.3
   H2O + Indole 3 acetaldehyde + Nicotinamide adenine dinucleotide → 2 H+ + Indole 3 acetate + Nicotinamide adenine dinucleotide - reduced  (cytosol)
   Genes: k141_54_93

2. ODH2E
   2 Oxoadipate + Coenzyme A + Nicotinamide adenine dinucleotide → CO2 + Glutaryl-CoA mitochondria + Nicotinamide adenine dinucleotide - reduced  (cytosol)

3. Tryptophan transaminase, EC 2.6.1.27
   2-Oxoglutarate + L-Tryptophan ⇌ L-Glutamate + Indolepyruvate  (cytosol)
   Genes: k141_33_30 or k141_40_25 or k141_45_15 or k141_54_74

Genes: k141_54_93, k141_33_30, k141_40_25, k141_45_15, k141_54_74

Subsystem: Tryptophan metabolism